One subsystem of GCA_900537995.1 (dienerlab/2026_strain_course), a genome-scale metabolic model of an organism or community that the file does not name: 15 reactions and 3 genes.

- H2O + Acetyl-CoA + Oxaloacetate -> H+ + CoA + Citrate in the cytosol. acetyl-CoA:oxaloacetate C-acetyltransferase (thioester-hydrolysing) (EC 2.3.3.3, 2.3.3.16, 2.3.3.1), encoded by LR027880_1_1951.
- Citrate <-> Isocitrate in the cytosol. citrate hydroxymutase (EC 4.2.1.3), encoded by LR027880_1_3829.
- NADP + Isocitrate -> CO2 + NADPH + 2-Oxoglutarate in the cytosol. Isocitrate:NADP+ oxidoreductase (decarboxylating) (EC 1.1.1.42), encoded by LR027880_1_1949.
- NADP + Isocitrate <-> H+ + NADPH + Oxalosuccinate in the cytosol. Isocitrate:NADP+ oxidoreductase (decarboxylating) (EC 1.1.1.42), encoded by LR027880_1_1949.
- H+ + Oxalosuccinate -> CO2 + 2-Oxoglutarate in the cytosol. oxalosuccinate carboxy-lyase (2-oxoglutarate-forming) (EC 1.1.1.42), encoded by LR027880_1_1949.
- NADP + D-threo-Isocitric acid <-> H+ + NADPH + Oxalosuccinate in the cytosol. Isocitrate:NADP+ oxidoreductase (EC 1.1.1.42), encoded by LR027880_1_1949.
- NADP + D-erythro-Isocitric acid <-> H+ + NADPH + Oxalosuccinate in the cytosol. Isocitrate:NADP+ oxidoreductase (EC 1.1.1.42), encoded by LR027880_1_1949.
- Isocitrate <-> H2O + cis-Aconitate in the cytosol. isocitrate hydro-lyase (cis-aconitate-forming) (EC 4.2.1.3), encoded by LR027880_1_3829.
- Citrate <-> H2O + cis-Aconitate in the cytosol. citrate hydro-lyase (cis-aconitate-forming) (EC 4.2.1.3), encoded by LR027880_1_3829.
- D-threo-Isocitric acid <-> H2O + cis-Aconitate in the cytosol. isocitrate hydro-lyase (cis-aconitate-forming) (EC 4.2.1.3), encoded by LR027880_1_3829.
- D-erythro-Isocitric acid <-> H2O + cis-Aconitate in the cytosol. isocitrate hydro-lyase (cis-aconitate-forming) (EC 4.2.1.3), encoded by LR027880_1_3829.
- Citrate <-> D-threo-Isocitric acid in the cytosol. citrate hydroxymutase (EC 4.2.1.3), encoded by LR027880_1_3829.
- NADP + D-threo-Isocitric acid -> CO2 + NADPH + 2-Oxoglutarate in the cytosol. Isocitrate:NADP+ oxidoreductase (decarboxylating) (EC 1.1.1.42), encoded by LR027880_1_1949.
- Citrate <-> D-erythro-Isocitric acid in the cytosol. citrate hydroxymutase (EC 4.2.1.3), encoded by LR027880_1_3829.
- NADP + D-erythro-Isocitric acid -> CO2 + NADPH + 2-Oxoglutarate in the cytosol. Isocitrate:NADP+ oxidoreductase (decarboxylating) (EC 1.1.1.42), encoded by LR027880_1_1949.

Subsystem: TCA cycle V (2-oxoglutarate synthase)